1867846.3 (emmamglass/ProbioticsAndWomensHealth): genome-scale metabolic model of Legionella clemsonensis
File 1867846.3.sbml in the GitHub repository emmamglass/ProbioticsAndWomensHealth.

The model has 1159 reactions, 1271 metabolites and 861 genes. Metabolites by compartment: cytosol 1229, extracellular 42.
The model file names no subsystems; reactions are grouped by the subsystem or pathway that their identifiers have in BiGG, VMH, KEGG or MetaCyc, so a group may be only a fragment of its pathway.

Subsystems (reactions, genes):
- Reactions with no subsystem: 105, 122
- Purine metabolism: 76, 80
- Pyrimidine metabolism: 69, 45
- Exchange and demand reactions: 43, 0
- Fatty acid biosynthesis: 39, 27
- Transport: 37, 0
- Arginine and proline metabolism: 28, 31
- Ubiquinone and other terpenoid-quinone biosynthesis: 25, 33
- Glycolysis / Gluconeogenesis: 24, 40
- Valine, leucine and isoleucine degradation: 21, 23
- Porphyrin and chlorophyll metabolism: 21, 23
- Fatty acid elongation: 21, 13
- Glycerophospholipid metabolism: 21, 15
- Glycine, serine and threonine metabolism: 21, 30
- Cysteine and methionine metabolism: 20, 20
- Amino sugar and nucleotide sugar metabolism: 20, 24
- Metabolism of xenobiotics by cytochrome P450: 20, 11
- Alanine, aspartate and glutamate metabolism: 19, 29
- Phenylalanine metabolism: 19, 24
- Phenylalanine, tyrosine and tryptophan biosynthesis: 17, 22
- Folate biosynthesis: 16, 14
- Histidine metabolism: 16, 21
- Lipopolysaccharide biosynthesis: 16, 18
- Nicotinate and nicotinamide metabolism: 15, 24
- Pentose phosphate pathway: 14, 19
- One carbon pool by folate: 13, 14
- Citrate cycle (TCA cycle): 13, 16
- Drug metabolism - other enzymes: 12, 17
- Glutathione metabolism: 12, 21
- Lysine biosynthesis: 12, 19
- Tryptophan metabolism: 11, 12
- Fatty Acid Degradation: 11, 24
- Terpenoid backbone biosynthesis: 11, 8
- Fructose and mannose metabolism: 11, 12
- Pantothenate and CoA biosynthesis: 10, 11
- Methane metabolism: 9, 12
- Pyruvate metabolism: 9, 14
- Vitamin B6 metabolism: 9, 9
- Chlorocyclohexane and chlorobenzene degradation: 9, 4
- Steroid biosynthesis: 8, 3
- Peptidoglycan biosynthesis: 8, 10
- beta-Alanine metabolism: 8, 11
- Riboflavin metabolism: 8, 6
- Streptomycin biosynthesis: 8, 12
- Selenocompound metabolism: 7, 15
- Propanoate metabolism: 7, 8
- Thiamine metabolism: 7, 6
- Glyoxylate and dicarboxylate metabolism: 7, 18
- Biotin metabolism: 7, 9
- Chloroalkane and chloroalkene degradation: 7, 11
- Geraniol degradation: 7, 6
- Nitrogen metabolism: 6, 10
- Inositol phosphate metabolism: 6, 8
- Limonene and pinene degradation: 5, 7
- Aminobenzoate degradation: 5, 9
- Lysine degradation: 5, 7
- Drug metabolism - cytochrome P450: 5, 12
- Naphthalene degradation: 5, 9
- Nitrotoluene degradation: 4, 3
- Tyrosine metabolism: 4, 10
- Pentose and glucuronate interconversions: 4, 6
- Glycerolipid metabolism: 4, 5
- Sulfur metabolism: 4, 5
- D-Glutamine and D-glutamate metabolism: 4, 7
- Starch and sucrose metabolism: 4, 5
- Benzoate degradation: 4, 6
- Monoterpenoid biosynthesis: 3, 1
- Taurine and hypotaurine metabolism: 3, 6
- Valine, leucine and isoleucine biosynthesis: 3, 5
- Cyanoamino acid metabolism: 3, 3
- Galactose metabolism: 3, 9
- Biosynthesis of unsaturated fatty acids: 3, 8
- Tetracycline biosynthesis: 3, 2
- Butanoate metabolism: 3, 2
- Tropane, piperidine and pyridine alkaloid biosynthesis: 3, 4
- Phenylpropanoid biosynthesis: 3, 4
- Synthesis and degradation of ketone bodies: 3, 3
- fatty acid beta-oxidation II (peroxisome): 3, 5
- alpha-Linolenic acid metabolism: 3, 1
- D-Alanine metabolism: 3, 4
- Ether lipid metabolism: 2, 1
- molybdenum cofactor biosynthesis: 2, 6
- C5-Branched dibasic acid metabolism: 2, 3
- Sphingolipid metabolism: 2, 2
- Fluorobenzoate degradation: 2, 3
- Toluene degradation: 2, 3
- Aminoacyl-tRNA biosynthesis: 2, 3
- Carbon fixation in photosynthetic organisms: 2, 2
- Arachidonic acid metabolism: 2, 2
- Styrene degradation: 2, 3
- Caprolactam degradation: 2, 2
- D-Arginine and D-ornithine metabolism: 2, 1
- Biosynthesis of 12-, 14- and 16-membered macrolides: 2, 2
- capsaicin biosynthesis: 2, 0
- nitrogen fixation II (flavodoxin): 2, 0
- pyoverdine I biosynthesis: 2, 0
- cyanate degradation: 1, 6
- sulfide oxidation III (persulfide dioxygenase): 1, 1
- N-Glycan biosynthesis: 1, 3
- superpathway of cytosolic glycolysis (plants), pyruvate dehydrogenase and TCA cycle: 1, 4
- Steroid hormone biosynthesis: 1, 1
- Retinol metabolism: 1, 7
- Biosynthesis of type II polyketide products: 1, 1
- glycerol degradation V: 1, 1
- Lipoic acid metabolism: 1, 1
- pyruvate fermentation to acetate and lactate I: 1, 9
- enterobacterial common antigen biosynthesis: 1, 2
- Kdo transfer to lipid IVA III (Chlamydia): 1, 2
- Dioxin degradation: 1, 2
- Polycyclic aromatic hydrocarbon degradation: 1, 2
- lactose degradation II: 1, 1
- Ascorbate and aldarate metabolism: 1, 2
- beta-alanine biosynthesis II: 1, 1
- Phosphonate and phosphinate metabolism: 1, 1
- superpathway of (Kdo)2-lipid A biosynthesis: 1, 1
- Ethylbenzene degradation: 1, 1
- unsaturated, even numbered fatty acid beta-oxidation: 1, 3
- Biosynthesis of ansamycins: 1, 1
- superpathway of seleno-compound metabolism: 1, 1
- Butirosin and neomycin biosynthesis: 1, 1
- Biosynthesis of vancomycin group antibiotics: 1, 1
- Polyketide sugar unit biosynthesis: 1, 1
- L-lysine biosynthesis I: 1, 0
- poly(ribitol phosphate) wall teichoic acid biosynthesis I (B. subtilis): 1, 0
- rubber biosynthesis: 1, 0
- L-leucine degradation I: 1, 0
- iron reduction and absorption: 1, 0
- nitrite-dependent anaerobic methane oxidation: 1, 0

Biomass reaction Biomass Reaction: 0.4 Protein biosynthesis + 0.15 RNA transcription + 0.05 DNA replication + 0.05 Lipid + 0.2 Cell Wall polymer + 0.2 Cofactor Pool + 20 H2O + 20 ATP => Biomass + 20 ADP + 20 Phosphate